Pentose phosphate pathway in Arcobacter butzleri RM4018
Subsystem of AGORA 1.03 Arcobacter butzleri RM4018, a genome-scale metabolic model of Arcobacter butzleri RM4018. It holds 7 reactions and 7 genes.

reaction | equation | compartment | EC | gene rule | PMID
FBA3: Sedoheptulose 1,7-bisphosphate D-glyceraldehyde-3-phosphate-lyase | Sedoheptulose 1,7-bisphosphate <=> Dihydroxyacetone phosphate + D-Erythrose 4-phosphate | cytosol | 4.1.2, 4.1.2.13 | g.1095.peg.1579 | -
TALA: Transaldolase | Glyceraldehyde 3-phosphate + Sedoheptulose 7-phosphate <=> D-Erythrose 4-phosphate + D-Fructose 6-phosphate | cytosol | 2.2.1.2 | 367737.4.peg.214 | -
TKT2: Transketolase | D-Erythrose 4-phosphate + D-xylulose 5-phosphate(2-) <=> D-Fructose 6-phosphate + Glyceraldehyde 3-phosphate | cytosol | 2.2.1.1 | 367737.4.peg.174 | -
TKT1: Transketolase | alpha-D-Ribose 5-phosphate + D-xylulose 5-phosphate(2-) <=> Glyceraldehyde 3-phosphate + Sedoheptulose 7-phosphate | cytosol | 2.2.1.1 | 367737.4.peg.174 | -
PRPPS: Phosphoribosylpyrophosphate Synthetase | ATP + alpha-D-Ribose 5-phosphate <=> AMP + H+ + 5-Phospho-alpha-D-ribose 1-diphosphate | cytosol | 2.7.6.1 | g.1095.peg.1972 | -
RPI: Ribose-5-Phosphate Isomerase | alpha-D-Ribose 5-phosphate <=> D-ribulose 5-phosphate(2-) | cytosol | 5.3.1.6 | 367737.4.peg.622 | -
RPE: Ribulose 5-Phosphate 3-Epimerase | D-ribulose 5-phosphate(2-) <=> D-xylulose 5-phosphate(2-) | cytosol | 5.1.3.1 | g.1095.peg.2183 or g.1095.peg.1359 | -